Oxidoreduction of electron transfer metabolites in an organism or community that the file does not name
Subsystem of SRR9220567.asm1 (Gibbons-Lab/2021_microbiome_course_data), a genome-scale metabolic model of an organism or community that the file does not name. It holds 3 reactions and 5 genes.
The model file names no subsystems; reactions are grouped by the subsystem or pathway that their identifiers have in BiGG, VMH, KEGG or MetaCyc, so a group may be only a fragment of its pathway.

1. FORMATE-DEHYDROGENASE-NADP+-RXN (FDH6r)
   Formate + NADP+ → CO2 + NADPH  (cytosol)
   Genes: k141_182_21 or k141_243_44

2. NADH dehydrogenase (ubiquinone-8 & 3.5 protons) (NADH6), EC 1.6.5.3
   4.5 H+ [cytosol] + NADH [cytosol] + Ubiquinone-8 [cytosol] → 3.5 H+ [extracellular space] + NAD+ [cytosol] + Ubiquinol-8 [cytosol]
   Genes: k141_98_14
   MetaNetX MNXR101873

3. Succinyl-coA reductase (NADPH) (SSCOARy), EC 1.2.1.76
   H+ + NADPH + Succinyl-CoA ⇌ CoA + NADP+ + Succinic semialdehyde  (cytosol)
   Genes: k141_23_25 or k141_73_32
   Rhea 26450, 26451; KEGG R09280; MetaNetX MNXR104542